A KEGG organism pathway
Organism: Colwellia sp. MT41 (Prokaryotes > Bacteria > other Gammaproteobacteria > Colwellia)
Projected from a reference pathway through KEGG orthologs, so not all of it need apply to this organism.

Reactions:
  3-Oxo-OPC8-CoA => OPC6-CoA. OPC6-CoA + Acetyl-CoA <=> CoA + 3-Oxo-OPC8-CoA (R07891, EC 2.3.1.16). Catalysed by acetyl-CoA acyltransferase: fadA (CMT41_01665), CMT41_06945.
  3-Oxo-OPC6-CoA => OPC4-CoA. OPC4-CoA + Acetyl-CoA <=> CoA + 3-Oxo-OPC6-CoA (R07895, EC 2.3.1.16). Catalysed by acetyl-CoA acyltransferase: fadA, CMT41_06945.
  3-Oxo-OPC4-CoA => (+)-7-Isojasmonic acid CoA. (+)-7-Isojasmonic acid CoA + Acetyl-CoA <=> CoA + 3-Oxo-OPC4-CoA (R07899, EC 2.3.1.16). Catalysed by acetyl-CoA acyltransferase: fadA, CMT41_06945.
  Phosphatidylcholine => (9Z,12Z,15Z)-Octadecatrienoic acid. Phosphatidylcholine + H2O <=> 1-Acyl-sn-glycero-3-phosphocholine + (9Z,12Z,15Z)-Octadecatrienoic acid (R07859, EC 3.1.1.4). Catalysed by phospholipase A1/A2: CMT41_01790.
  Phosphatidylcholine => (9Z,12Z,15Z)-Octadecatrienoic acid. Phosphatidylcholine + H2O <=> 2-Acyl-sn-glycero-3-phosphocholine + (9Z,12Z,15Z)-Octadecatrienoic acid (R07860, EC 3.1.1.32). Catalysed by phospholipase A1/A2: CMT41_01790.

The pathway described above: alpha-Linolenic acid metabolism - Colwellia sp. MT41
KEGG pathway com00592
Class: Metabolism > Lipid metabolism
